C5-Branched dibasic acid metabolism in Methanobacterium sp. (strain AL-21)
Subsystem of Path2Models BMID000000141961, a genome-scale metabolic model of Methanobacterium sp. (strain AL-21). It holds 6 reactions and 15 genes.
The model assigns no subsystems; reactions are grouped by the KEGG pathway of their KEGG reaction, so a group may be only a fragment of its pathway. Arrows are two-way because the pipeline did not curate directions.

1. R03898 (MNXR15483_i), EC 4.2.1.35
   H2O + citraconate(2-) ⇌ D-erythro-3-methylmalate(2-)  (intracellular)
   Genes: Metbo_0169 or Metbo_0170 or Metbo_1944

2. (2R,3S)-3-methylmalate:NAD+ oxidoreductase (MNXR14719_i), EC 1.1.1.85, 1.1.1.n5
   NADH(2-) + CO(2) + 2-oxobutanoate ⇌ D-erythro-3-methylmalate(2-) + NAD(+)  (intracellular)
   Genes: Metbo_0171

3. (R)-2-Methylmalate hydro-lyase (MNXR7636_i), EC 4.2.1.35
   H2O + citraconate(2-) ⇌ D-citramalate(2-)  (intracellular)
   Genes: Metbo_0169 or Metbo_0170 or Metbo_1944 or MetaCyc_GI5U_174_MONOMER or MetaCyc_GI5U_1982_MONOMER

4. pyruvate:pyruvate acetaldehydetransferase (decarboxylating) (MNXR392_i), EC 2.2.1.6, 4.1.3.18
   H(+) + 2 pyruvate ⇌ CO(2) + 2-acetyllactate  (intracellular)
   Genes: Metbo_0092 or Metbo_0093 or Metbo_0566 or MetaCyc_GI5U_94_MONOMER or MetaCyc_GI5U_93_MONOMER or MetaCyc_GI5U_589_MONOMER or MetaCyc_GI5U_2075_MONOMER

5. Itaconate:CoA ligase (ADP-forming) (MNXR3139_i), EC 6.2.1.5
   CoA + itaconate(2-) + ATP ⇌ itaconyl-CoA(5-) + ADP + phosphate  (intracellular)
   Genes: Metbo_0628 or Metbo_2405

6. R03897 (MNXR59557_i)
   H2O + citraconate(2-) ⇌ β-methyl-D-malate  (intracellular)
   Genes: MetaCyc_GI5U_1982_MONOMER

Genes: Metbo_0169, Metbo_0170, Metbo_1944, Metbo_0171, MetaCyc_GI5U_174_MONOMER, MetaCyc_GI5U_1982_MONOMER, Metbo_0092, Metbo_0093, Metbo_0566, MetaCyc_GI5U_94_MONOMER, MetaCyc_GI5U_93_MONOMER, MetaCyc_GI5U_589_MONOMER, MetaCyc_GI5U_2075_MONOMER, Metbo_0628, Metbo_2405